Metabolic pathways - Thermococcus sp. 4557 (part 1 of 3)
KEGG pathway the01100
Organism: Thermococcus sp. 4557 (Prokaryotes > Archaea > Methanobacteriota > Thermococcus)
The steps and any description are KEGG's general ones. This genome's genes are matched to them by orthology.
Class: Pathway map

Glycolysis (Embden-Meyerhof pathway), glucose => pyruvate (module M00001, complete in this genome)
Step 1: alpha-D-Glucose <=> alpha-D-Glucose 6-phosphate. alpha-D-Glucose + ADP <=> alpha-D-Glucose 6-phosphate + AMP (R09085, EC 2.7.1.147). Catalysed by ADP-dependent phosphofructokinase/glucokinase: GQS_04080, GQS_10400.
Step 2: alpha-D-Glucose 6-phosphate <=> D-Fructose 6-phosphate (R13199, EC 5.3.1.9). Catalysed by glucose-6-phosphate isomerase, archaeal: GQS_04085.
Step 3: D-Fructose 6-phosphate <=> D-Fructose 1,6-bisphosphate. ADP + D-Fructose 6-phosphate <=> AMP + D-Fructose 1,6-bisphosphate (R05805, EC 2.7.1.146). Catalysed by ADP-dependent phosphofructokinase/glucokinase: GQS_04080, GQS_10400.
Step 4: D-Fructose 1,6-bisphosphate <=> Glycerone phosphate + D-Glyceraldehyde 3-phosphate (R01068, EC 4.1.2.13). Catalysed by fructose 1,6-bisphosphate aldolase/phosphatase: GQS_07930; fructose-bisphosphate aldolase, class I: GQS_00530.
Step 5: Glycerone phosphate <=> D-Glyceraldehyde 3-phosphate. D-Glyceraldehyde 3-phosphate <=> Glycerone phosphate (R01015, EC 5.3.1.1). Catalysed by triosephosphate isomerase (TIM): GQS_07225.
Step 6: D-Glyceraldehyde 3-phosphate <=> 3-Phospho-D-glyceroyl phosphate. D-Glyceraldehyde 3-phosphate + Orthophosphate + NAD+ <=> 3-Phospho-D-glyceroyl phosphate + NADH + H+ (R01061, EC 1.2.1.59). Catalysed by glyceraldehyde-3-phosphate dehydrogenase (NAD(P)+) (phosphorylating): GQS_01790. Alternatively: D-Glyceraldehyde 3-phosphate + Orthophosphate + NADP+ <=> 3-Phospho-D-glyceroyl phosphate + NADPH + H+ (R01063, EC 1.2.1.59). Catalysed by glyceraldehyde-3-phosphate dehydrogenase (NAD(P)+) (phosphorylating): GQS_01790.
Step 7: 3-Phospho-D-glyceroyl phosphate <=> 3-Phospho-D-glycerate. ATP + 3-Phospho-D-glycerate <=> ADP + 3-Phospho-D-glyceroyl phosphate (R01512, EC 2.7.2.3). Catalysed by phosphoglycerate kinase: pgk (GQS_10525).
- Alternative to steps 6-7: D-Glyceraldehyde 3-phosphate <=> 3-Phospho-D-glycerate. D-Glyceraldehyde 3-phosphate + H2O + 2 Oxidized ferredoxin <=> 3-Phospho-D-glycerate + 2 H+ + 2 Reduced ferredoxin (R07159, EC 1.2.7.6). Catalysed by glyceraldehyde-3-phosphate dehydrogenase (ferredoxin): GQS_07935.
Step 8: 3-Phospho-D-glycerate <=> 2-Phospho-D-glycerate. 2-Phospho-D-glycerate <=> 3-Phospho-D-glycerate (R01518, EC 5.4.2.12). Catalysed by 2,3-bisphosphoglycerate-independent phosphoglycerate mutase: GQS_03000.
Step 9: 2-Phospho-D-glycerate <=> Phosphoenolpyruvate. 2-Phospho-D-glycerate <=> Phosphoenolpyruvate + H2O (R00658, EC 4.2.1.11). Catalysed by enolase 1/2/3: GQS_04675, eno (GQS_07370).
Step 10: Phosphoenolpyruvate <=> Pyruvate. ATP + Pyruvate <=> ADP + Phosphoenolpyruvate (R00200, EC 2.7.1.40). Catalysed by pyruvate kinase: GQS_00975.

Gluconeogenesis, oxaloacetate => fructose-6P (module M00003, complete in this genome)
Step 1: Oxaloacetate <=> Phosphoenolpyruvate. GTP + Oxaloacetate <=> GDP + Phosphoenolpyruvate + CO2 (R00431, EC 4.1.1.32). Catalysed by phosphoenolpyruvate carboxykinase (GTP): GQS_03810. Alternatively: ITP + Oxaloacetate <=> IDP + Phosphoenolpyruvate + CO2 (R00726, EC 4.1.1.32). Catalysed by phosphoenolpyruvate carboxykinase (GTP): GQS_03810.
Step 2: Phosphoenolpyruvate <=> 2-Phospho-D-glycerate. Reaction R00658 (GQS_04675, eno), as in step 9 of module M00001.
Step 3: 2-Phospho-D-glycerate <=> 3-Phospho-D-glycerate. Reaction R01518 (GQS_03000), as in step 8 of module M00001.
Step 4: 3-Phospho-D-glycerate <=> 3-Phospho-D-glyceroyl phosphate. Reaction R01512 (pgk), as in step 7 of module M00001.
Step 5: 3-Phospho-D-glyceroyl phosphate <=> D-Glyceraldehyde 3-phosphate. Reaction R01061 (GQS_01790), as in step 6 of module M00001. Alternatively: Reaction R01063 (GQS_01790), as in step 6 of module M00001.
Step 6: D-Glyceraldehyde 3-phosphate <=> Glycerone phosphate. Reaction R01015 (GQS_07225), as in step 5 of module M00001.
Step 7: Glycerone phosphate + D-Glyceraldehyde 3-phosphate <=> D-Fructose 1,6-bisphosphate. Reaction R01068 (GQS_07930, GQS_00530), as in step 4 of module M00001.
Step 8: D-Fructose 1,6-bisphosphate <=> D-Fructose 6-phosphate. D-Fructose 1,6-bisphosphate + H2O <=> D-Fructose 6-phosphate + Orthophosphate (R00762, EC 3.1.3.11). Catalysed by fructose 1,6-bisphosphate aldolase/phosphatase: GQS_07930.

Pentose bisphosphate pathway (nucleoside degradation), archaea, nucleoside/NMP => 3-PGA/glycerone phosphate (module M00968, complete in this genome)
Step 1: Uridine <=> alpha-D-Ribose 1-phosphate. Uridine + Orthophosphate <=> Uracil + alpha-D-Ribose 1-phosphate (R01876, EC 2.4.2.3). Catalysed by uridine phosphorylase: GQS_04590.
Step 2: New starting compound: Guanosine <=> alpha-D-Ribose 1-phosphate. Guanosine + Orthophosphate <=> Guanine + alpha-D-Ribose 1-phosphate (R02147, EC 2.4.2.15). Catalysed by guanosine phosphorylase: GQS_04600.
Step 3: alpha-D-Ribose 1-phosphate <=> D-Ribose 1,5-bisphosphate. ADP + alpha-D-Ribose 1-phosphate <=> AMP + D-Ribose 1,5-bisphosphate (R11535, EC 2.7.1.212). Catalysed by alpha-D-ribose-1-phosphate 5-kinase (ADP): GQS_08055.
Step 4: New starting compound: AMP <=> D-Ribose 1,5-bisphosphate. AMP + Orthophosphate <=> Adenine + D-Ribose 1,5-bisphosphate (R10836, EC 2.4.2.57). Catalysed by AMP phosphorylase: GQS_10255.
Step 5: New starting compound: CMP <=> D-Ribose 1,5-bisphosphate. CMP + Orthophosphate <=> Cytosine + D-Ribose 1,5-bisphosphate (R10837, EC 2.4.2.57). Catalysed by AMP phosphorylase: GQS_10255.
Step 6: New starting compound: UMP <=> D-Ribose 1,5-bisphosphate. UMP + Orthophosphate <=> Uracil + D-Ribose 1,5-bisphosphate (R10838, EC 2.4.2.57). Catalysed by AMP phosphorylase: GQS_10255.
Step 7: D-Ribose 1,5-bisphosphate <=> D-Ribulose 1,5-bisphosphate (R10555, EC 5.3.1.29). Catalysed by ribose 1,5-bisphosphate isomerase: GQS_08985.
Step 8: D-Ribulose 1,5-bisphosphate <=> 3-Phospho-D-glycerate. D-Ribulose 1,5-bisphosphate + Oxygen <=> 3-Phospho-D-glycerate + 2-Phosphoglycolate (R03140, EC 4.1.1.39). Catalysed by ribulose-bisphosphate carboxylase large chain: rbcL (GQS_09490).
Step 9: From the product of step 7: D-Ribulose 1,5-bisphosphate <=> D-Ribulose 1-phosphate. Reaction R13090. No gene is listed for this step.
Step 10: D-Ribulose 1-phosphate <=> Glycerone phosphate. D-Ribulose 1-phosphate <=> Glycerone phosphate + Glycolaldehyde (R12696, EC 4.1.2.17). Catalysed by L-fuculose-phosphate aldolase: GQS_07805.

C5 isoprenoid biosynthesis, mevalonate pathway, archaea (module M00849, complete in this genome)
Step 1: Acetyl-CoA <=> Acetoacetyl-CoA. 2 Acetyl-CoA <=> CoA + Acetoacetyl-CoA (R00238, EC 2.3.1.9). Catalysed by acetyl-CoA C-acetyltransferase: GQS_09010.
Step 2: Acetoacetyl-CoA + Acetyl-CoA <=> (S)-3-Hydroxy-3-methylglutaryl-CoA. (S)-3-Hydroxy-3-methylglutaryl-CoA + CoA <=> Acetyl-CoA + H2O + Acetoacetyl-CoA (R01978, EC 2.3.3.10). Catalysed by hydroxymethylglutaryl-CoA synthase: GQS_09005.
Step 3: (S)-3-Hydroxy-3-methylglutaryl-CoA <=> (R)-Mevalonate. (R)-Mevalonate + CoA + 2 NADP+ <=> (S)-3-Hydroxy-3-methylglutaryl-CoA + 2 NADPH + 2 H+ (R02082, EC 1.1.1.34). Catalysed by hydroxymethylglutaryl-CoA reductase (NADPH): GQS_03225.
Step 4: (R)-Mevalonate <=> (R)-5-Phosphomevalonate. ATP + (R)-Mevalonate <=> ADP + (R)-5-Phosphomevalonate (R02245, EC 2.7.1.36). Catalysed by mevalonate kinase: GQS_04570.
Step 5: (R)-5-Phosphomevalonate <=> trans-Anhydromevalonate 5-phosphate. (R)-5-Phosphomevalonate <=> trans-Anhydromevalonate 5-phosphate + H2O (R12894, EC 4.2.1.182). Catalysed by phosphomecalonate degydratase small subunit: GQS_02590; phosphomecalonate degydratase large subunit: GQS_02585.
Step 6: trans-Anhydromevalonate 5-phosphate <=> Isopentenyl phosphate. trans-Anhydromevalonate 5-phosphate <=> Isopentenyl phosphate + CO2 (R12895, EC 4.1.1.126). Catalysed by flavin prenyltransferase: GQS_01655; anhydromevalonate phosphate decarboxylase: GQS_03265.
Step 7: From the product of step 3: (R)-Mevalonate <=> (R)-Mevalonate 3-phosphate. Reaction R10779. No gene is listed for this step.
Step 8: (R)-Mevalonate 3-phosphate <=> (R)-Mevalonate 3,5-bisphosphate. Reaction R10780. No gene is listed for this step.
Step 9: (R)-Mevalonate 3,5-bisphosphate <=> Isopentenyl phosphate. Reaction R10781. No gene is listed for this step.
Step 10: Isopentenyl phosphate <=> Isopentenyl diphosphate. ATP + Isopentenyl phosphate <=> ADP + Isopentenyl diphosphate (R10093, EC 2.7.4.26). Catalysed by isopentenyl phosphate kinase: GQS_04565.
Step 11: Isopentenyl diphosphate <=> Dimethylallyl diphosphate (R01123, EC 5.3.3.2). Catalysed by isopentenyl-diphosphate Delta-isomerase: GQS_04535.

Coenzyme A biosynthesis, archaea, 2-oxoisovalerate => 4-phosphopantoate => CoA (module M00914, complete in this genome)
Step 1: 3-Methyl-2-oxobutanoic acid <=> 2-Dehydropantoate. 5,10-Methylenetetrahydrofolate + 3-Methyl-2-oxobutanoic acid + H2O <=> Tetrahydrofolate + 2-Dehydropantoate (R01226, EC 2.1.2.11). Catalysed by 3-methyl-2-oxobutanoate hydroxymethyltransferase: panB (GQS_01295).
Step 2: 2-Dehydropantoate <=> (R)-Pantoate. (R)-Pantoate + NADP+ <=> 2-Dehydropantoate + NADPH + H+ (R02472, EC 1.1.1.169). Catalysed by 2-dehydropantoate 2-reductase: GQS_08180.
Step 3: (R)-Pantoate <=> (R)-4-Phosphopantoate. ATP + (R)-Pantoate <=> ADP + (R)-4-Phosphopantoate (R09378, EC 2.7.1.169). Catalysed by pantoate kinase: GQS_07875.
Step 4: (R)-4-Phosphopantoate <=> D-4'-Phosphopantothenate. ATP + (R)-4-Phosphopantoate + beta-Alanine <=> AMP + Diphosphate + D-4'-Phosphopantothenate (R09379, EC 6.3.2.36). Catalysed by 4-phosphopantoate---beta-alanine ligase: GQS_08705.
Step 5: D-4'-Phosphopantothenate <=> (R)-4'-Phosphopantothenoyl-L-cysteine. CTP + D-4'-Phosphopantothenate + L-Cysteine <=> CMP + Diphosphate + (R)-4'-Phosphopantothenoyl-L-cysteine (R04231, EC 6.3.2.5). Catalysed by phosphopantothenoylcysteine decarboxylase / phosphopantothenate---cysteine ligase: GQS_00940.
Step 6: (R)-4'-Phosphopantothenoyl-L-cysteine <=> Pantetheine 4'-phosphate. (R)-4'-Phosphopantothenoyl-L-cysteine <=> Pantetheine 4'-phosphate + CO2 (R03269, EC 4.1.1.36). Catalysed by phosphopantothenoylcysteine decarboxylase / phosphopantothenate---cysteine ligase: GQS_00940.
Step 7: Pantetheine 4'-phosphate <=> Dephospho-CoA. ATP + Pantetheine 4'-phosphate <=> Diphosphate + Dephospho-CoA (R03035, EC 2.7.7.3). Catalysed by pantetheine-phosphate adenylyltransferase: GQS_07230.
Step 8: Dephospho-CoA <=> CoA. GTP + Dephospho-CoA <=> GDP + CoA (R12608, EC 2.7.1.237). Catalysed by GTP-dependent dephospho-CoA kinase: GQS_05635.

Pyrimidine ribonucleotide biosynthesis, UMP => UDP/UTP,CDP/CTP (module M00052, complete in this genome)
Step 1: UMP <=> UDP. ATP + UMP <=> ADP + UDP (R00158, EC 2.7.4.22). Catalysed by uridylate kinase: pyrH (GQS_08810).
Step 2: UDP <=> UTP. ATP + UDP <=> ADP + UTP (R00156, EC 2.7.4.6). Catalysed by nucleoside-diphosphate kinase: ndk (GQS_00215).
Step 3: UTP <=> CTP. ATP + UTP + Ammonia <=> ADP + Orthophosphate + CTP (R00571, EC 6.3.4.2). Catalysed by CTP synthase: pyrG (GQS_03470). Alternatively: ATP + UTP + L-Glutamine + H2O <=> ADP + Orthophosphate + CTP + L-Glutamate (R00573, EC 6.3.4.2). Catalysed by CTP synthase: pyrG.
Step 4: CTP <=> CDP. ATP + CDP <=> ADP + CTP (R00570, EC 2.7.4.6). Catalysed by nucleoside-diphosphate kinase: ndk.

Molybdenum cofactor biosynthesis, GTP => molybdenum cofactor (module M00880, complete in this genome)
Step 1: GTP <=> (8S)-3',8-Cyclo-7,8-dihydroguanosine 5'-triphosphate. GTP + S-Adenosyl-L-methionine + Reduced acceptor <=> (8S)-3',8-Cyclo-7,8-dihydroguanosine 5'-triphosphate + 5'-Deoxyadenosine + L-Methionine + Acceptor (R09394, EC 4.1.99.22). Catalysed by GTP 3',8-cyclase: moaA (GQS_08535).
Step 2: (8S)-3',8-Cyclo-7,8-dihydroguanosine 5'-triphosphate <=> Precursor Z. (8S)-3',8-Cyclo-7,8-dihydroguanosine 5'-triphosphate + H2O <=> Precursor Z + Diphosphate (R11372, EC 4.6.1.17). Catalysed by cyclic pyranopterin monophosphate synthase: GQS_01335.
Step 3: Precursor Z <=> Molybdopterin. Precursor Z + 2 Thiocarboxy-[sulfur-carrier protein] <=> Molybdopterin + 2 Sulfur-carrier protein (R09395, EC 2.8.1.12). Catalysed by molybdopterin synthase catalytic subunit: GQS_07320.
Step 4: Molybdopterin <=> Adenylated molybdopterin. ATP + Molybdopterin <=> Diphosphate + Adenylated molybdopterin (R09726, EC 2.7.7.75). Catalysed by molybdopterin adenylyltransferase: GQS_01485.
Step 5: Adenylated molybdopterin <=> Molybdoenzyme molybdenum cofactor. Adenylated molybdopterin + Molybdate <=> Molybdoenzyme molybdenum cofactor + AMP + H2O (R09735, EC 2.10.1.1). Catalysed by molybdopterin molybdotransferase: GQS_01470, GQS_10095.

Thiamine biosynthesis, archaea, AIR (+ NAD+) => TMP/TPP (module M00896, complete in this genome)
Step 1: Glycine + NAD+ <=> ADP-5-ethyl-4-methylthiazole-2-carboxylate. NAD+ + Glycine + Hydrogen sulfide <=> Nicotinamide + ADP-5-ethyl-4-methylthiazole-2-carboxylate + 3 H2O (R12026, EC 2.4.2.59). Catalysed by sulfide-dependent adenosine diphosphate thiazole synthase: GQS_02015.
Step 2: ADP-5-ethyl-4-methylthiazole-2-carboxylate <=> 2-(2-Carboxy-4-methylthiazol-5-yl)ethyl phosphate. Reaction R10711. No gene is listed for this step.
Step 3: New starting compound: Aminoimidazole ribotide <=> 4-Amino-2-methyl-5-(phosphooxymethyl)pyrimidine. Aminoimidazole ribotide + S-Adenosyl-L-methionine <=> 4-Amino-2-methyl-5-(phosphooxymethyl)pyrimidine + 5'-Deoxyadenosine + L-Methionine + Formate + CO (R03472, EC 4.1.99.17). Catalysed by phosphomethylpyrimidine synthase: GQS_02010.
Step 4: 4-Amino-2-methyl-5-(phosphooxymethyl)pyrimidine <=> 4-Amino-5-hydroxymethyl-2-methylpyrimidine diphosphate. ATP + 4-Amino-2-methyl-5-(phosphooxymethyl)pyrimidine <=> ADP + 4-Amino-5-hydroxymethyl-2-methylpyrimidine diphosphate (R04509, EC 2.7.4.7). Catalysed by hydroxymethylpyrimidine kinase / phosphomethylpyrimidine kinase / thiamine-phosphate diphosphorylase: GQS_02020.
Step 5: 4-Amino-5-hydroxymethyl-2-methylpyrimidine diphosphate + 2-(2-Carboxy-4-methylthiazol-5-yl)ethyl phosphate <=> Thiamin monophosphate. 4-Amino-5-hydroxymethyl-2-methylpyrimidine diphosphate + 2-(2-Carboxy-4-methylthiazol-5-yl)ethyl phosphate <=> Thiamin monophosphate + Diphosphate + CO2 (R10712, EC 2.5.1.3). Catalysed by hydroxymethylpyrimidine kinase / phosphomethylpyrimidine kinase / thiamine-phosphate diphosphorylase: GQS_02020.
Step 6: Thiamin monophosphate <=> Thiamin diphosphate. ATP + Thiamin monophosphate <=> ADP + Thiamin diphosphate (R00617, EC 2.7.4.16). Catalysed by thiamine-monophosphate kinase: GQS_03115.

Adenine ribonucleotide biosynthesis, IMP => ADP,ATP (module M00049, complete in this genome)
Step 1: IMP <=> N6-(1,2-Dicarboxyethyl)-AMP. GTP + IMP + L-Aspartate <=> GDP + Orthophosphate + N6-(1,2-Dicarboxyethyl)-AMP (R01135, EC 6.3.4.4). Catalysed by adenylosuccinate synthase: GQS_00510.
Step 2: N6-(1,2-Dicarboxyethyl)-AMP <=> AMP. N6-(1,2-Dicarboxyethyl)-AMP <=> Fumarate + AMP (R01083, EC 4.3.2.2). Catalysed by adenylosuccinate lyase: GQS_00370.
Step 3: AMP <=> ADP. ATP + AMP <=> 2 ADP (R00127, EC 2.7.4.3). Catalysed by adenylate kinase: adk (GQS_00980), GQS_04395, GQS_04760; adenylate kinase: GQS_02275.
Step 4: ADP <=> ATP. ATP + NDP <=> ADP + Nucleoside triphosphate (R00331, EC 2.7.4.6). Catalysed by nucleoside-diphosphate kinase: ndk.

Polyamine biosynthesis, arginine => agmatine => putrescine => spermidine (module M00133, complete in this genome)
Step 1: L-Arginine <=> Agmatine. L-Arginine <=> Agmatine + CO2 (R00566, EC 4.1.1.19). Catalysed by arginine decarboxylase: GQS_09145.
Step 2: Agmatine <=> Putrescine. Agmatine + H2O <=> Putrescine + Urea (R01157, EC 3.5.3.11). Catalysed by agmatinase: GQS_03075, GQS_03560.
Step 3: New starting compound: S-Adenosyl-L-methionine <=> S-Adenosylmethioninamine. S-Adenosyl-L-methionine + H+ <=> S-Adenosylmethioninamine + CO2 (R00178, EC 4.1.1.50). Catalysed by S-adenosylmethionine decarboxylase: GQS_06540.
Step 4: S-Adenosylmethioninamine + Putrescine <=> Spermidine. S-Adenosylmethioninamine + Putrescine <=> 5'-Methylthioadenosine + Spermidine (R01920, EC 2.5.1.16). Catalysed by spermidine synthase: GQS_09135.

UDP-GlcNAc biosynthesis, prokaryotes, Fru-6P => UDP-GlcNAc (module M00909, complete in this genome)
Step 1: D-Fructose 6-phosphate <=> D-Glucosamine 6-phosphate. L-Glutamine + D-Fructose 6-phosphate <=> L-Glutamate + D-Glucosamine 6-phosphate (R00768, EC 2.6.1.16). Catalysed by glutamine---fructose-6-phosphate transaminase (isomerizing): GQS_01015.
Step 2: D-Glucosamine 6-phosphate <=> alpha-D-Glucosamine 1-phosphate. alpha-D-Glucosamine 1-phosphate <=> D-Glucosamine 6-phosphate (R02060, EC 5.4.2.10). Catalysed by phosphoglucosamine mutase: glmM (GQS_08340).
Step 3: alpha-D-Glucosamine 1-phosphate <=> N-Acetyl-alpha-D-glucosamine 1-phosphate. Acetyl-CoA + alpha-D-Glucosamine 1-phosphate <=> CoA + N-Acetyl-alpha-D-glucosamine 1-phosphate (R05332, EC 2.3.1.157). Catalysed by UDP-N-acetylglucosamine diphosphorylase / glucose-1-phosphate thymidylyltransferase / UDP-N-acetylgalactosamine diphosphorylase / glucosamine-1-phosphate N-acetyltransferase / galactosamine-1-phosphate N-acetyltransferase: GQS_03435.
Step 4: N-Acetyl-alpha-D-glucosamine 1-phosphate <=> UDP-N-acetyl-alpha-D-glucosamine. UTP + N-Acetyl-alpha-D-glucosamine 1-phosphate <=> Diphosphate + UDP-N-acetyl-alpha-D-glucosamine (R00416, EC 2.7.7.23). Catalysed by UDP-N-acetylglucosamine diphosphorylase / glucose-1-phosphate thymidylyltransferase / UDP-N-acetylgalactosamine diphosphorylase / glucosamine-1-phosphate N-acetyltransferase / galactosamine-1-phosphate N-acetyltransferase: GQS_03435.

Serine biosynthesis, glycerate-3P => serine (module M00020, complete in this genome)
Step 1: 3-Phospho-D-glycerate <=> 3-Phosphonooxypyruvate. 3-Phospho-D-glycerate + NAD+ <=> 3-Phosphonooxypyruvate + NADH + H+ (R01513, EC 1.1.1.95). Catalysed by D-3-phosphoglycerate dehydrogenase / 2-oxoglutarate reductase: GQS_08190.
Step 2: 3-Phosphonooxypyruvate <=> O-Phospho-L-serine. O-Phospho-L-serine + 2-Oxoglutarate <=> 3-Phosphonooxypyruvate + L-Glutamate (R04173, EC 2.6.1.52). Catalysed by phosphoserine transaminase: GQS_04920.
Step 3: O-Phospho-L-serine <=> L-Serine. O-Phospho-L-serine + H2O <=> L-Serine + Orthophosphate (R00582, EC 3.1.3.3). Catalysed by phosphoserine phosphatase: GQS_09700.

C10-C20 isoprenoid biosynthesis, bacteria (module M00364, complete in this genome)
Step 1: Dimethylallyl diphosphate + Isopentenyl diphosphate <=> Geranyl diphosphate. Dimethylallyl diphosphate + Isopentenyl diphosphate <=> Diphosphate + Geranyl diphosphate (R01658, EC 2.5.1.1). Catalysed by geranylgeranyl diphosphate synthase, type I: GQS_04525.
Step 2: Geranyl diphosphate + Isopentenyl diphosphate <=> trans,trans-Farnesyl diphosphate. Geranyl diphosphate + Isopentenyl diphosphate <=> Diphosphate + trans,trans-Farnesyl diphosphate (R02003, EC 2.5.1.10). Catalysed by geranylgeranyl diphosphate synthase, type I: GQS_04525.
Step 3: trans,trans-Farnesyl diphosphate + Isopentenyl diphosphate <=> Geranylgeranyl diphosphate. trans,trans-Farnesyl diphosphate + Isopentenyl diphosphate <=> Diphosphate + Geranylgeranyl diphosphate (R02061, EC 2.5.1.29). Catalysed by geranylgeranyl diphosphate synthase, type I: GQS_04525.

Pentose phosphate pathway, archaea, fructose-6P => ribose-5P (module M00580, complete in this genome)
Step 1: D-Fructose 6-phosphate <=> D-arabino-Hex-3-ulose 6-phosphate. D-arabino-Hex-3-ulose 6-phosphate <=> D-Fructose 6-phosphate (R05339, EC 5.3.1.27). Catalysed by 3-hexulose-6-phosphate synthase / 6-phospho-3-hexuloisomerase: GQS_03555.
Step 2: D-arabino-Hex-3-ulose 6-phosphate <=> D-Ribulose 5-phosphate. D-Ribulose 5-phosphate + Formaldehyde <=> D-arabino-Hex-3-ulose 6-phosphate (R05338, EC 4.1.2.43). Catalysed by 3-hexulose-6-phosphate synthase / 6-phospho-3-hexuloisomerase: GQS_03555.
Step 3: D-Ribulose 5-phosphate <=> D-Ribose 5-phosphate. D-Ribose 5-phosphate <=> D-Ribulose 5-phosphate (R01056, EC 5.3.1.6). Catalysed by ribose 5-phosphate isomerase A: GQS_04370.

GDP-Man biosynthesis, Fru-6P => GDP-Man (module M01000, complete in this genome)
Step 1: D-Fructose 6-phosphate <=> D-Mannose 6-phosphate. D-Mannose 6-phosphate <=> D-Fructose 6-phosphate (R00772, EC 5.3.1.8). Catalysed by mannose-1-phosphate guanylyltransferase / mannose-6-phosphate isomerase: GQS_04075.
Step 2: D-Mannose 6-phosphate <=> D-Mannose 1-phosphate (R01818, EC 5.4.2.8). Catalysed by phosphomannomutase / phosphoglucomutase: GQS_04065.
Step 3: D-Mannose 1-phosphate <=> GDP-mannose. GTP + D-Mannose 1-phosphate <=> Diphosphate + GDP-mannose (R00885, EC 2.7.7.13). Catalysed by mannose-1-phosphate guanylyltransferase: GQS_01680, GQS_03815; mannose-1-phosphate guanylyltransferase / mannose-6-phosphate isomerase: GQS_04075.

UDP-Gal biosynthesis, Gal => UDP-Gal (module M00554, complete in this genome)
Step 1: alpha-D-Galactose <=> alpha-D-Galactose 1-phosphate. ATP + alpha-D-Galactose <=> ADP + alpha-D-Galactose 1-phosphate (R01092, EC 2.7.1.6). Catalysed by galactokinase: GQS_08860.
Step 2: alpha-D-Galactose 1-phosphate <=> UDP-alpha-D-galactose. UDP-glucose + alpha-D-Galactose 1-phosphate <=> D-Glucose 1-phosphate + UDP-alpha-D-galactose (R00955, EC 2.7.7.12). Catalysed by UDPglucose--hexose-1-phosphate uridylyltransferase: GQS_03110.

UDP-ManNAcA biosynthesis, UDP-GlcNAc => UDP-ManNAcA (module M01014, complete in this genome)
Step 1: UDP-N-acetyl-alpha-D-glucosamine <=> UDP-N-acetyl-D-mannosamine (R00420, EC 5.1.3.14). Catalysed by UDP-N-acetylglucosamine 2-epimerase (non-hydrolysing): GQS_02685.
Step 2: UDP-N-acetyl-D-mannosamine <=> UDP-N-acetyl-D-mannosaminouronate. UDP-N-acetyl-D-mannosamine + 2 NAD+ + H2O <=> UDP-N-acetyl-D-mannosaminouronate + 2 NADH + 2 H+ (R03317, EC 1.1.1.336). Catalysed by UDP-N-acetyl-D-mannosaminuronic acid dehydrogenase: GQS_02680, GQS_05950.

De novo purine biosynthesis, PRPP + glutamine => IMP (module M00048, partly present)
Step 1: 5-Phospho-alpha-D-ribose 1-diphosphate + L-Glutamine <=> 5-Phosphoribosylamine. 5-Phosphoribosylamine + Diphosphate + L-Glutamate <=> L-Glutamine + 5-Phospho-alpha-D-ribose 1-diphosphate + H2O (R01072, EC 2.4.2.14). Catalysed by amidophosphoribosyltransferase: GQS_05800.
Step 2: 5-Phosphoribosylamine <=> 5'-Phosphoribosylglycinamide. ATP + 5-Phosphoribosylamine + Glycine <=> ADP + Orthophosphate + 5'-Phosphoribosylglycinamide (R04144, EC 6.3.4.13). Catalysed by phosphoribosylamine---glycine ligase: GQS_05770.
Step 3: 5'-Phosphoribosylglycinamide <=> 5'-Phosphoribosyl-N-formylglycinamide. Formate + ATP + 5'-Phosphoribosylglycinamide <=> ADP + Orthophosphate + 5'-Phosphoribosyl-N-formylglycinamide (R06974, EC 6.3.1.21). Catalysed by phosphoribosylglycinamide formyltransferase 2: purT (GQS_05780).
Step 4: 5'-Phosphoribosyl-N-formylglycinamide <=> 2-(Formamido)-N1-(5'-phosphoribosyl)acetamidine. ATP + 5'-Phosphoribosyl-N-formylglycinamide + L-Glutamine + H2O <=> ADP + Orthophosphate + 2-(Formamido)-N1-(5'-phosphoribosyl)acetamidine + L-Glutamate (R04463, EC 6.3.5.3). Catalysed by phosphoribosylformylglycinamidine synthase subunit PurS: GQS_05760; phosphoribosylformylglycinamidine synthase subunit PurQ / glutaminase: GQS_05755; phosphoribosylformylglycinamidine synthase subunit PurL: GQS_05745.
Step 5: 2-(Formamido)-N1-(5'-phosphoribosyl)acetamidine <=> Aminoimidazole ribotide. ATP + 2-(Formamido)-N1-(5'-phosphoribosyl)acetamidine <=> ADP + Orthophosphate + Aminoimidazole ribotide (R04208, EC 6.3.3.1). Catalysed by phosphoribosylformylglycinamidine cyclo-ligase: GQS_05785.
Step 6: Aminoimidazole ribotide <=> 5-Carboxyamino-1-(5-phospho-D-ribosyl)imidazole. Reaction R07404. No gene is listed for this step.
Step 7: 5-Carboxyamino-1-(5-phospho-D-ribosyl)imidazole <=> 1-(5-Phospho-D-ribosyl)-5-amino-4-imidazolecarboxylate (R07405, EC 5.4.99.18). Catalysed by 5-(carboxyamino)imidazole ribonucleotide mutase: GQS_05775.
Step 8: 1-(5-Phospho-D-ribosyl)-5-amino-4-imidazolecarboxylate <=> 1-(5'-Phosphoribosyl)-5-amino-4-(N-succinocarboxamide)-imidazole. ATP + 1-(5-Phospho-D-ribosyl)-5-amino-4-imidazolecarboxylate + L-Aspartate <=> ADP + Orthophosphate + 1-(5'-Phosphoribosyl)-5-amino-4-(N-succinocarboxamide)-imidazole (R04591, EC 6.3.2.6). Catalysed by phosphoribosylaminoimidazole-succinocarboxamide synthase: GQS_02005, GQS_05795.
Step 9: 1-(5'-Phosphoribosyl)-5-amino-4-(N-succinocarboxamide)-imidazole <=> 1-(5'-Phosphoribosyl)-5-amino-4-imidazolecarboxamide. 1-(5'-Phosphoribosyl)-5-amino-4-(N-succinocarboxamide)-imidazole <=> Fumarate + 1-(5'-Phosphoribosyl)-5-amino-4-imidazolecarboxamide (R04559, EC 4.3.2.2). Catalysed by adenylosuccinate lyase: GQS_00370.
Step 10: 1-(5'-Phosphoribosyl)-5-amino-4-imidazolecarboxamide <=> 1-(5'-Phosphoribosyl)-5-formamido-4-imidazolecarboxamide. Formate + ATP + 1-(5'-Phosphoribosyl)-5-amino-4-imidazolecarboxamide <=> ADP + Orthophosphate + 1-(5'-Phosphoribosyl)-5-formamido-4-imidazolecarboxamide (R06975, EC 6.3.4.23). Catalysed by 5-formaminoimidazole-4-carboxamide-1-(beta)-D-ribofuranosyl 5'-monophosphate synthetase: purP (GQS_02000), purP (GQS_05740), GQS_05765.
Step 11: 1-(5'-Phosphoribosyl)-5-formamido-4-imidazolecarboxamide <=> IMP. IMP + H2O <=> 1-(5'-Phosphoribosyl)-5-formamido-4-imidazolecarboxamide (R01127, EC 3.5.4.10). Catalysed by IMP cyclohydrolase: GQS_01995.

Deoxyribonucleotide biosynthesis, ADP/GDP/CDP/UDP => dATP/dGTP/dCTP/dUTP (module M00053, partly present)
Step 1: ADP <=> dADP. dADP + Thioredoxin disulfide + H2O <=> Thioredoxin + ADP (R02017, EC 1.17.4.1). Catalysed by ribonucleoside-diphosphate reductase alpha chain: GQS_06105.
Step 2: dADP <=> dATP. ATP + dADP <=> ADP + dATP (R01137, EC 2.7.4.6). Catalysed by nucleoside-diphosphate kinase: ndk.
Step 3: New starting compound: GDP <=> dGDP. dGDP + Thioredoxin disulfide + H2O <=> GDP + Thioredoxin (R02019, EC 1.17.4.1). Catalysed by ribonucleoside-diphosphate reductase alpha chain: GQS_06105.
Step 4: dGDP <=> dGTP. ATP + dGDP <=> ADP + dGTP (R01857, EC 2.7.4.6). Catalysed by nucleoside-diphosphate kinase: ndk.
Step 5: New starting compound: CDP <=> dCDP. dCDP + Thioredoxin disulfide + H2O <=> Thioredoxin + CDP (R02024, EC 1.17.4.1). Catalysed by ribonucleoside-diphosphate reductase alpha chain: GQS_06105.
Step 6: dCDP <=> dCTP. ATP + dCDP <=> ADP + dCTP (R02326, EC 2.7.4.6). Catalysed by nucleoside-diphosphate kinase: ndk.
Step 7: New starting compound: UDP <=> dUDP. dUDP + Thioredoxin disulfide + H2O <=> Thioredoxin + UDP (R02018, EC 1.17.4.1). Catalysed by ribonucleoside-diphosphate reductase alpha chain: GQS_06105.
Step 8: dUDP <=> dUTP. ATP + dUDP <=> ADP + dUTP (R02331, EC 2.7.4.6). Catalysed by nucleoside-diphosphate kinase: ndk.

De novo pyrimidine biosynthesis, glutamine (+ PRPP) => UMP (module M00051, partly present)
Step 1: L-Glutamine <=> Carbamoyl phosphate. Reaction R00575. No gene is listed for this step.
Step 2: Carbamoyl phosphate <=> N-Carbamoyl-L-aspartate. Carbamoyl phosphate + L-Aspartate <=> Orthophosphate + N-Carbamoyl-L-aspartate (R01397, EC 2.1.3.2). Catalysed by aspartate carbamoyltransferase catalytic subunit: pyrB (GQS_08385); aspartate carbamoyltransferase regulatory subunit: GQS_08380.
Step 3: N-Carbamoyl-L-aspartate <=> (S)-Dihydroorotate. (S)-Dihydroorotate + H2O <=> N-Carbamoyl-L-aspartate (R01993, EC 3.5.2.3). Catalysed by dihydroorotase: GQS_06440.
Step 4: (S)-Dihydroorotate <=> Orotate. (S)-Dihydroorotate + NAD+ <=> Orotate + H+ + NADH (R01869, EC 1.3.1.14). Catalysed by dihydroorotate dehydrogenase electron transfer subunit: GQS_06445; dihydroorotate dehydrogenase (NAD+) catalytic subunit: GQS_08785.
Step 5: Orotate + 5-Phospho-alpha-D-ribose 1-diphosphate <=> Orotidine 5'-phosphate. Orotidine 5'-phosphate + Diphosphate <=> Orotate + 5-Phospho-alpha-D-ribose 1-diphosphate (R01870, EC 2.4.2.10). Catalysed by orotate phosphoribosyltransferase: pyrE (GQS_07900).
Step 6: Orotidine 5'-phosphate <=> UMP. Orotidine 5'-phosphate <=> UMP + CO2 (R00965, EC 4.1.1.23). Catalysed by orotidine-5'-phosphate decarboxylase: GQS_09400.

NAD biosynthesis, aspartate => quinolinate => NAD (module M00115, partly present)
Step 1: L-Aspartate <=> Iminoaspartate. L-Aspartate + Oxygen <=> Iminoaspartate + Hydrogen peroxide (R00481, EC 1.4.3.16). Catalysed by L-aspartate oxidase: GQS_05840.
Step 2: Iminoaspartate <=> Quinolinate. Quinolinate + 2 H2O + Orthophosphate <=> Iminoaspartate + Glycerone phosphate (R04292, EC 2.5.1.72). Catalysed by quinolinate synthase: GQS_05835.
Step 3: Quinolinate <=> Nicotinate D-ribonucleotide. Nicotinate D-ribonucleotide + Diphosphate + CO2 <=> Quinolinate + 5-Phospho-alpha-D-ribose 1-diphosphate (R03348, EC 2.4.2.19). Catalysed by nicotinate-nucleotide pyrophosphorylase (carboxylating): GQS_05830.
Step 4: Nicotinate D-ribonucleotide <=> Deamino-NAD+. ATP + Nicotinate D-ribonucleotide <=> Diphosphate + Deamino-NAD+ (R03005, EC 2.7.7.1). Catalysed by nicotinamide-nucleotide adenylyltransferase: GQS_09765.
Step 5: Deamino-NAD+ <=> NAD+. ATP + Deamino-NAD+ + Ammonia <=> AMP + Diphosphate + NAD+ (R00189, EC 6.3.1.5). Catalysed by NAD+ synthase: GQS_06395.

Pyrimidine deoxyribonucleotide biosynthesis, UDP => dTTP (module M00938, partly present)
Step 1: UDP <=> dUDP. Reaction R02018 (GQS_06105), as in step 7 of module M00053.
Step 2: dUDP <=> dUTP. Reaction R02331 (ndk), as in step 8 of module M00053.
Step 3: dUTP <=> dUMP. Reaction R02100. No gene is listed for this step.
Step 4: dUMP <=> dTMP. 5,10-Methylenetetrahydrofolate + dUMP + NADPH + H+ <=> Tetrahydrofolate + dTMP + NADP+ (R06613, EC 2.1.1.148). Catalysed by thymidylate synthase (FAD): thyX (GQS_03025).
Step 5: dTMP <=> dTDP. ATP + dTMP <=> ADP + dTDP (R02094, EC 2.7.4.9). Catalysed by dTMP kinase: tmk (GQS_03825).
Step 6: dTDP <=> dTTP. ATP + dTDP <=> ADP + dTTP (R02093, EC 2.7.4.6). Catalysed by nucleoside-diphosphate kinase: ndk.

Assimilatory sulfate reduction, sulfate => H2S (module M00176, partly present)
Step 1: Sulfate <=> Adenylyl sulfate. ATP + Sulfate <=> Diphosphate + Adenylyl sulfate (R00529, EC 2.7.7.4). Catalysed by sulfate adenylyltransferase: sat (GQS_06780).
Step 2: Adenylyl sulfate <=> 3'-Phosphoadenylyl sulfate. ATP + Adenylyl sulfate <=> ADP + 3'-Phosphoadenylyl sulfate (R00509, EC 2.7.1.25). Catalysed by adenylylsulfate kinase: GQS_06795.
